output_pathwaytools_HS (PaulineGHG/aucomana): NAD salvage pathway V (PNC V cycle)
Organism: an organism or community that the file does not name
3 reactions and 3 genes.

- nicotinamide + H2O -> ammonium + nicotinate in the cytosol. pyrazinamidase/nicotinamidase, encoded by EcHS_A1852.
- nicotinate + ATP + 5-phospho-α-D-ribose 1-diphosphate + H2O -> β-nicotinate D-ribonucleotide + diphosphate + ADP + phosphate in the cytosol. nicotinate phosphoribosyltransferase, encoded by EcHS_A1039.
- ATP + H+ + β-nicotinate D-ribonucleotide -> nicotinate adenine dinucleotide + diphosphate in the cytosol. nicotinate (nicotinamide) nucleotide adenylyltransferase, encoded by EcHS_A0691.

Genes: EcHS_A0691, EcHS_A1852, EcHS_A1039